Lysine degradation in Pyrococcus kodakaraensis (strain ATCC BAA-918 / JCM 12380 / KOD1)
Subsystem of Path2Models BMID000000140916, a genome-scale metabolic model of Pyrococcus kodakaraensis (strain ATCC BAA-918 / JCM 12380 / KOD1). It holds 3 reactions and 3 genes.
The model assigns no subsystems; reactions are grouped by the KEGG pathway of their KEGG reaction, so a group may be only a fragment of its pathway. Arrows are two-way because the pipeline did not curate directions.

- CoA + acetoacetyl-CoA(4-) <-> 2 acetyl-CoA(4-) in the intracellular. Acetyl-CoA:acetyl-CoA C-acetyltransferase (EC 2.3.1.16, 2.3.1.9), encoded by TK_RS00885 [TK0180].
- 2-oxoglutarate + L-2-aminoadipate <-> 2-oxoadipate(2-) + L-glutamate in the intracellular. L-2-aminoadipate:2-oxoglutarate aminotransferase (EC 2.6.1.39), encoded by TK_RS00915 [TK0186].
- H2O + L-saccharopine + NADP(+) <-> H(+) + allysine zwitterion + NADPH + L-glutamate in the intracellular. N6-(L-1,3-Dicarboxypropyl)-L-lysine:NADP+ oxidoreductase (EC 1.5.1.10, 1.5.1.9), encoded by MetaCyc_GH72_888_MONOMER.

Genes: TK_RS00885, TK_RS00915, MetaCyc_GH72_888_MONOMER